# Folate biosynthesis - Bacillus thuringiensis serovar kurstaki YBT-1520
KEGG pathway bthr00790
Organism: Bacillus thuringiensis serovar kurstaki YBT-1520 (Prokaryotes > Bacteria > Bacilli > Bacillus)
Derived from the reference map by orthology, which does not show that the pathway is active here.
Class: Metabolism > Metabolism of cofactors and vitamins

Tetrahydrofolate biosynthesis, GTP => THF (module M00126, complete in this genome):
(1) GTP => Formamidopyrimidine nucleoside triphosphate. GTP + H2O <=> Formamidopyrimidine nucleoside triphosphate (R00428, EC 3.5.4.16). Catalysed by GTP cyclohydrolase IA: folE (YBT1520_08660).
(2) Formamidopyrimidine nucleoside triphosphate => 2,5-Diaminopyrimidine nucleoside triphosphate. Formamidopyrimidine nucleoside triphosphate + H2O <=> 2,5-Diaminopyrimidine nucleoside triphosphate + Formate (R05046, EC 3.5.4.16). Catalysed by GTP cyclohydrolase IA: folE.
(3) 2,5-Diaminopyrimidine nucleoside triphosphate <=> 2,5-Diamino-6-(5'-triphosphoryl-3',4'-trihydroxy-2'-oxopentyl)-amino-4-oxopyrimidine (R05048, EC 3.5.4.16). Catalysed by GTP cyclohydrolase IA: folE.
(4) 2,5-Diamino-6-(5'-triphosphoryl-3',4'-trihydroxy-2'-oxopentyl)-amino-4-oxopyrimidine => 7,8-Dihydroneopterin 3'-triphosphate. 7,8-Dihydroneopterin 3'-triphosphate + H2O <=> 2,5-Diamino-6-(5'-triphosphoryl-3',4'-trihydroxy-2'-oxopentyl)-amino-4-oxopyrimidine (R04639, EC 3.5.4.16). Catalysed by GTP cyclohydrolase IA: folE.
(5) 7,8-Dihydroneopterin 3'-triphosphate => Dihydroneopterin phosphate. Reaction R04638. No gene is listed for this step.
(6) Dihydroneopterin phosphate => 7,8-Dihydroneopterin. Reaction R04621. No gene is listed for this step.
- Alternative to steps 5-6: 7,8-Dihydroneopterin 3'-triphosphate => 7,8-Dihydroneopterin. 7,8-Dihydroneopterin 3'-triphosphate + 3 H2O <=> 7,8-Dihydroneopterin + 3 Orthophosphate (R04620, EC 3.1.3.1). Catalysed by alkaline phosphatase: YBT1520_23075, YBT1520_14675.
(7) 7,8-Dihydroneopterin => 6-(Hydroxymethyl)-7,8-dihydropterin. 7,8-Dihydroneopterin <=> Glycolaldehyde + 6-(Hydroxymethyl)-7,8-dihydropterin (R03504, EC 4.1.2.25). Catalysed by 7,8-dihydroneopterin aldolase/epimerase/oxygenase: YBT1520_00340.
(8) 6-(Hydroxymethyl)-7,8-dihydropterin => 6-Hydroxymethyl-7,8-dihydropterin diphosphate. ATP + 6-(Hydroxymethyl)-7,8-dihydropterin <=> AMP + 6-Hydroxymethyl-7,8-dihydropterin diphosphate (R03503, EC 2.7.6.3). Catalysed by 2-amino-4-hydroxy-6-hydroxymethyldihydropteridine diphosphokinase: YBT1520_00345.
(9) From the product of step 7: 6-(Hydroxymethyl)-7,8-dihydropterin => Dihydropteroate. 6-(Hydroxymethyl)-7,8-dihydropterin + 4-Aminobenzoate <=> Dihydropteroate + H2O (R03066, EC 2.5.1.15). Catalysed by dihydropteroate synthase: YBT1520_00335.
(10) From the product of step 8: 6-Hydroxymethyl-7,8-dihydropterin diphosphate => Dihydropteroate. 6-Hydroxymethyl-7,8-dihydropterin diphosphate + 4-Aminobenzoate <=> Diphosphate + Dihydropteroate (R03067, EC 2.5.1.15). Catalysed by dihydropteroate synthase: YBT1520_00335.
(11) Dihydropteroate => Dihydrofolate. ATP + Dihydropteroate + L-Glutamate <=> ADP + Orthophosphate + Dihydrofolate (R02237, EC 6.3.2.12, 6.3.2.17). Catalysed by dihydrofolate synthase / folylpolyglutamate synthase: YBT1520_23635.
(12) Dihydrofolate <=> Tetrahydrofolate. Tetrahydrofolate + NAD+ <=> Dihydrofolate + NADH + H+ (R00936, EC 1.5.1.3). Catalysed by dihydrofolate reductase: YBT1520_12110. Alternatively: Tetrahydrofolate + NADP+ <=> Dihydrofolate + NADPH + H+ (R00939, EC 1.5.1.3). Catalysed by dihydrofolate reductase: YBT1520_12110.

PreQ1 biosynthesis, GTP => 7-Aminomethyl-7-deazaguanine (module M00988, complete in this genome):
(1) GTP => Formamidopyrimidine nucleoside triphosphate. Reaction R00428 (folE), as in step 1 of module M00126.
(2) Formamidopyrimidine nucleoside triphosphate => 2,5-Diaminopyrimidine nucleoside triphosphate. Reaction R05046 (folE), as in step 2 of module M00126.
(3) 2,5-Diaminopyrimidine nucleoside triphosphate => 2,5-Diamino-6-(5'-triphosphoryl-3',4'-trihydroxy-2'-oxopentyl)-amino-4-oxopyrimidine. Reaction R05048 (folE), as in step 3 of module M00126.
(4) 2,5-Diamino-6-(5'-triphosphoryl-3',4'-trihydroxy-2'-oxopentyl)-amino-4-oxopyrimidine => 7,8-Dihydroneopterin 3'-triphosphate. Reaction R04639 (folE), as in step 4 of module M00126.
(5) 7,8-Dihydroneopterin 3'-triphosphate => 6-Carboxy-5,6,7,8-tetrahydropterin. 7,8-Dihydroneopterin 3'-triphosphate + H2O <=> 6-Carboxy-5,6,7,8-tetrahydropterin + Acetaldehyde + Triphosphate (R09959, EC 4.1.2.50). Catalysed by 6-pyruvoyltetrahydropterin/6-carboxytetrahydropterin synthase: YBT1520_07815.
(6) 6-Carboxy-5,6,7,8-tetrahydropterin => 7-Carboxy-7-carbaguanine. 6-Carboxy-5,6,7,8-tetrahydropterin <=> 7-Carboxy-7-carbaguanine + Ammonia (R10002, EC 4.3.99.3). Catalysed by 7-carboxy-7-deazaguanine synthase: YBT1520_07820.
(7) 7-Carboxy-7-carbaguanine => 7-Cyano-7-carbaguanine. 2 ATP + Ammonia + 7-Carboxy-7-carbaguanine <=> 2 AMP + 2 Diphosphate + 7-Cyano-7-carbaguanine (R09978, EC 6.3.4.20). Catalysed by 7-cyano-7-deazaguanine synthase: YBT1520_07810.
(8) 7-Cyano-7-carbaguanine => 7-Aminomethyl-7-carbaguanine. 7-Aminomethyl-7-carbaguanine + 2 NADP+ <=> 7-Cyano-7-carbaguanine + 2 NADPH + 2 H+ (R07605, EC 1.7.1.13). Catalysed by 7-cyano-7-deazaguanine reductase: YBT1520_07825.

Molybdenum cofactor biosynthesis, GTP => molybdenum cofactor (module M00880, complete in this genome):
(1) GTP => (8S)-3',8-Cyclo-7,8-dihydroguanosine 5'-triphosphate. GTP + S-Adenosyl-L-methionine + Reduced acceptor <=> (8S)-3',8-Cyclo-7,8-dihydroguanosine 5'-triphosphate + 5'-Deoxyadenosine + L-Methionine + Acceptor (R09394, EC 4.1.99.22). Catalysed by GTP 3',8-cyclase: YBT1520_11595, YBT1520_24965, YBT1520_18960.
(2) (8S)-3',8-Cyclo-7,8-dihydroguanosine 5'-triphosphate => Precursor Z. (8S)-3',8-Cyclo-7,8-dihydroguanosine 5'-triphosphate + H2O <=> Precursor Z + Diphosphate (R11372, EC 4.6.1.17). Catalysed by cyclic pyranopterin monophosphate synthase: moaC (YBT1520_24955).
(3) Precursor Z => Molybdopterin. Precursor Z + 2 Thiocarboxy-[sulfur-carrier protein] <=> Molybdopterin + 2 Sulfur-carrier protein (R09395, EC 2.8.1.12). Catalysed by molybdopterin synthase catalytic subunit: YBT1520_24940, YBT1520_11610, YBT1520_18940.
(4) Molybdopterin => Adenylated molybdopterin. ATP + Molybdopterin <=> Diphosphate + Adenylated molybdopterin (R09726, EC 2.7.7.75). Catalysed by molybdopterin adenylyltransferase: YBT1520_25135.
(5) Adenylated molybdopterin => Molybdoenzyme molybdenum cofactor. Adenylated molybdopterin + Molybdate <=> Molybdoenzyme molybdenum cofactor + AMP + H2O (R09735, EC 2.10.1.1). Catalysed by molybdopterin molybdotransferase: YBT1520_24950, YBT1520_11605, YBT1520_18945.

Further reactions:
- GTP => 2,5-Diamino-6-(5-phospho-D-ribosylamino)pyrimidin-4(3H)-one. GTP + 4 H2O <=> Formate + 2,5-Diamino-6-(5-phospho-D-ribosylamino)pyrimidin-4(3H)-one + 2 Orthophosphate (R00425, EC 3.5.4.25). Catalysed by GTP cyclohydrolase II: YBT1520_17955; 3,4-dihydroxy 2-butanone 4-phosphate synthase / GTP cyclohydrolase II: YBT1520_21880.
- 7,8-Dihydroneopterin 3'-triphosphate => 6-Pyruvoyltetrahydropterin. 7,8-Dihydroneopterin 3'-triphosphate <=> 6-Pyruvoyltetrahydropterin + Triphosphate (R04286, EC 4.2.3.12). Catalysed by 6-pyruvoyltetrahydropterin/6-carboxytetrahydropterin synthase: YBT1520_07815.
- 7,8-Dihydroneopterin => 7,8-Dihydroxanthopterin. 7,8-Dihydroneopterin + Oxygen <=> 7,8-Dihydroxanthopterin + Formate + Glycolaldehyde (R11037, EC 1.13.11.81). Catalysed by 7,8-dihydroneopterin aldolase/epimerase/oxygenase: YBT1520_00340.
- 7,8-Dihydroneopterin <=> 7,8-Dihydromonapterin (R11073, EC 5.1.99.8). Catalysed by 7,8-dihydroneopterin aldolase/epimerase/oxygenase: YBT1520_00340.
- Dihydrofolate <=> Folate. Dihydrofolate + NAD+ <=> Folate + NADH + H+ (R02235, EC 1.5.1.3). Catalysed by dihydrofolate reductase: YBT1520_12110.
- Folate => Tetrahydrofolate. Tetrahydrofolate + 2 NAD+ <=> Folate + 2 NADH + 2 H+ (R00937, EC 1.5.1.3). Catalysed by dihydrofolate reductase: YBT1520_12110.
- Tetrahydrofolate <=> THF-L-glutamate. ATP + Tetrahydrofolate + L-Glutamate <=> ADP + Orthophosphate + THF-L-glutamate (R00942, EC 6.3.2.17). Catalysed by dihydrofolate synthase / folylpolyglutamate synthase: YBT1520_23635.
- Folate => Tetrahydrofolate. Tetrahydrofolate + 2 NADP+ <=> Folate + 2 NADPH + 2 H+ (R00940, EC 1.5.1.3). Catalysed by dihydrofolate reductase: YBT1520_12110.
- Dihydrofolate <=> Folate. Dihydrofolate + NADP+ <=> Folate + NADPH + H+ (R02236, EC 1.5.1.3). Catalysed by dihydrofolate reductase: YBT1520_12110.
- Tetrahydrobiopterin => 4a-Hydroxytetrahydrobiopterin. L-Phenylalanine + Tetrahydrobiopterin + Oxygen <=> L-Tyrosine + 4a-Hydroxytetrahydrobiopterin (R07211, EC 1.14.16.1). Catalysed by phenylalanine-4-hydroxylase: YBT1520_23140.
- 4a-Hydroxytetrahydrobiopterin => Dihydrobiopterin. 4a-Hydroxytetrahydrobiopterin <=> Dihydrobiopterin + H2O (R04734, EC 4.2.1.96). Catalysed by 4a-hydroxytetrahydrobiopterin dehydratase: YBT1520_23145.
- 7,8-Dihydrobiopterin => Tetrahydrobiopterin. Tetrahydrobiopterin + NADP+ <=> 7,8-Dihydrobiopterin + NADPH + H+ (R11765, EC 1.5.1.3). Catalysed by dihydrofolate reductase: YBT1520_12110.
- Molybdoenzyme molybdenum cofactor => Guanylyl molybdenum cofactor. Molybdoenzyme molybdenum cofactor + GTP <=> Guanylyl molybdenum cofactor + Diphosphate (R11581, EC 2.7.7.77). Catalysed by molybdenum cofactor guanylyltransferase: YBT1520_25130.
- 4-Amino-4-deoxychorismate => 4-Aminobenzoate. 4-Amino-4-deoxychorismate <=> 4-Aminobenzoate + Pyruvate (R05553, EC 4.1.3.38). Catalysed by 4-amino-4-deoxychorismate lyase: YBT1520_00330.
- Chorismate => 4-Amino-4-deoxychorismate. Chorismate + 2 L-Glutamine + H2O <=> 4-Amino-4-deoxychorismate + 2 L-Glutamate + Ammonia (R12939, EC 2.6.1.123). Catalysed by 4-amino-4-deoxychorismate synthase (2-amino-4-deoxychorismate-forming) component II: YBT1520_00325; 4-amino-4-deoxychorismate synthase (2-amino-4-deoxychorismate-forming) component I: YBT1520_00320.
- THF-polyglutamate <=> THF-polyglutamate. ATP + THF-polyglutamate(n) + L-Glutamate <=> ADP + Orthophosphate + THF-polyglutamate(n+1) (R04241, EC 6.3.2.17). Catalysed by dihydrofolate synthase / folylpolyglutamate synthase: YBT1520_23635.

Compounds on the reference map, across all species:
GTP; Tetrahydrofolate; 5-Phospho-alpha-D-ribose 1-diphosphate; 4-Hydroxybenzoate; Chorismate; Glycolaldehyde; Dihydrobiopterin; Tetrahydrobiopterin; Dihydrofolate; Folate; 4-Aminobenzoate; Sepiapterin; Dihydropteroate; 5,6,7,8-Tetrahydromethanopterin; 6-(Hydroxymethyl)-7,8-dihydropterin; 2,5-Diamino-6-(5-phospho-D-ribosylamino)pyrimidin-4(3H)-one; Pyrimidodiazepine; 7,8-Dihydrobiopterin; THF-polyglutamate; 6-Pyruvoyltetrahydropterin; 6-Lactoyl-5,6,7,8-tetrahydropterin; 6-Hydroxymethyl-7,8-dihydropterin diphosphate; 7,8-Dihydroneopterin; 7,8-Dihydroneopterin 3'-triphosphate; Formamidopyrimidine nucleoside triphosphate; 2,5-Diaminopyrimidine nucleoside triphosphate; Molybdopterin; Dihydroneopterin phosphate; Neopterin; 7,8-Dihydromethanopterin; 2,5-Diamino-6-(5'-triphosphoryl-3',4'-trihydroxy-2'-oxopentyl)-amino-4-oxopyrimidine; Biopterin; THF-L-glutamate; 4-Amino-4-deoxychorismate; 4a-Hydroxytetrahydrobiopterin; 7-Cyano-7-carbaguanine; 7-Aminomethyl-7-carbaguanine; Molybdoenzyme molybdenum cofactor; Precursor Z; Tetrahydrosarcinapterin; Adenylated molybdopterin; Guanylyl molybdenum cofactor; 6-Carboxy-5,6,7,8-tetrahydropterin; 7-Carboxy-7-carbaguanine; L-threo-Tetrahydrobiopterin; 4-(beta-D-Ribofuranosyl)aniline 5'-phosphate; N-[(7,8-Dihydropterin-6-yl)methyl]-4-(beta-D-ribofuranosyl)aniline 5'-phosphate; 7,8-Dihydroneopterin 2'-phosphate; 7,8-Dihydroneopterin 2',3'-cyclic phosphate; 5,6,7,8-Tetrahydromonapterin; 7,8-Dihydromonapterin; 7,8-Dihydroxanthopterin; 7,8-Dihydromonapterin 3'-triphosphate; 4-(beta-D-Ribofuranosyl)phenol 5'-phosphate; (8S)-3',8-Cyclo-7,8-dihydroguanosine 5'-triphosphate; Cytidylyl molybdenum cofactor; Thio-molybdenum cofactor; 6-(1'-Hydroxy-2'-oxopropyl)-tetrahydropterin

Modules complete in this genome:
- Tetrahydrofolate biosynthesis, GTP => THF (M00126)
- Molybdenum cofactor biosynthesis, GTP => molybdenum cofactor (M00880)
- PreQ1 biosynthesis, GTP => 7-Aminomethyl-7-deazaguanine (M00988)

Related pathways:
- Purine metabolism; Benzoate degradation; Phenylalanine, tyrosine and tryptophan biosynthesis; One carbon pool by folate; Methane metabolism
